Cardiolipin Biosynthesis CL(10:0/16:0/16:1(11Z)/22:1(11Z)) (SMP0004392, PW005190)

Organism: Saccharomyces cerevisiae
Category: Metabolite Pathway / Metabolic

Description
The biosynthesis of cardiolipin (CL) begins in the endoplasmic reticulum. Glycerone phosphate interacts with an NADPH resulting in the release of NADP and glycerol 3-phosphate. Glycerol 3-phosphate reacts with glycerol-3-phosphate O-acyltransferase resulting in the release of 1-acyl-sn-glycerol 3-phosphate (lysophosphatidic acid or LysoPA). The resulting compound reacts with an acyl-CoA via lysophosphatidate acyltransferase, resulting in the release of a phosphatidic acid (PA or 1,2-diacyl-sn-glycerol 3-phosphate). Phosphatidic acid is transported to the mitochondrial outer membrane. Once in, it gets transported into the mitochondrial inner membrane. The phosphatidic acid reacts with cytidine triphosphate through a phosphatidate cytidyltransferase resulting in the release of a CDP-diacylglycerol (CDP-DG). The resulting compound reacts with a glycerol 3-phosphate through a CDP-diacylglycerol-glycerol-3-phosphate 3-phosphatidyltransferase resulting in the release of cytidine monophosphate and phosphatidylglycerophosphate (PGP). PGP reacts with phosphatidylglycerophosphatase GEP4 resulting in the release of phosphatidylglycerol (PG). PG reacts with a CDP-DG through a cardiolipin synthase resulting in the release of CL and cytidine monophosphate. Cardiolipin remodelling begins with the removal of an acyl chain to form 1-monolysocardiolipin (1-MLCL) via the lipase Cld1p. This is followed by the enzyme Taz1p transferring an acyl chain from a phospholipid (e.g. phosphatidylcholine) to reform cardiolipin.

Steps
1. Hydrogen Ion + Glycerone phosphate + NADPH => NADP + Glycerol 3-phosphate
2. (2E)-Hexadecenoyl-CoA + Glycerol 3-phosphate => Coenzyme A + 1-palmitoylglycerol 3-phosphate; enzyme: Glycerol-3-phosphate O-acyltransferase (GPT2, SCT1)
3. Palmityl-CoA + 1-palmitoylglycerol 3-phosphate => Coenzyme A + PA(10:0/16:0); enzyme: oleoyl-CoA: lysophosphatidate acyltransferase (LOA1, ALE1, TGL4, SLC1, TGL5)
4. Transport: PA(10:0/16:0) [Mitochondrial Outer Membrane] => PA(10:0/16:0) [Inner Membrane]; transporter: Ups1/Mdm35p heterodimer (UPS1, MDM35)
5. Transport: PA(10:0/16:0) [Endoplasmic Reticulum] => PA(10:0/16:0) [Mitochondrial Outer Membrane]; transporter: ERMES COMPLEX (MMM1, MDM12, MDM10, MDM34)
6. PA(10:0/16:0) + Cytidine triphosphate + Hydrogen Ion => CDP-DG(10:0/16:0) + Pyrophosphate; enzyme: Phosphatidate cytidylyltransferase (CDS1, TAM41); EC 2.7.7.41
7. CDP-DG(10:0/16:0) + Glycerol 3-phosphate => Cytidine monophosphate + PGP(16:0/16:0) + Hydrogen Ion; enzyme: CDP-diacylglycerol--glycerol-3-phosphate 3-phosphatidyltransferase (PGS1); EC 2.7.8.5
8. Water + PGP(16:0/16:0) => PG(16:0/16:0) + Phosphate; enzyme: Phosphatidylglycerophosphatase GEP4, mitochondrial (GEP4); EC 3.1.3.27
9. PG(16:0/16:0) + CDP-DG(16:0/16:0) => Cytidine monophosphate + CL(10:0/16:0/16:1(11Z)/22:1(11Z)) + Hydrogen Ion; enzyme: Cardiolipin synthase (CMP-forming) (CRD1); EC 2.7.8.41
10. CL(10:0/16:0/16:1(11Z)/22:1(11Z)) => CL(10:0/16:0/16:1(11Z)/22:1(11Z)) (the change is not specified)
11. CL(10:0/16:0/16:1(11Z)/22:1(11Z)) => 1-MLCL(0:0/16:0/16:0/16:0); enzyme: lipase Cldp1 (CENPK1137D_3078)
12. 1-MLCL(0:0/16:0/16:0/16:0) => 2-MLCL(16:0/16:0/16:0/0:0)
13. 2-MLCL(16:0/16:0/16:0/0:0) => 2-MLCL(16:0/16:0/16:0/0:0) (the change is not specified)
14. 2-MLCL(16:0/16:0/16:0/0:0) => CL(10:0/16:0/16:1(11Z)/22:1(11Z)); enzyme: transacylase Taz1p (CENPK1137D_1833)

Proteins
Glycerol-3-phosphate O-acyltransferase 2 (GPT2, P36148); Glycerol-3-phosphate O-acyltransferase 1 (SCT1, P32784); acyl-CoA:lyso-phospholipid acyltransferase (ALE1, Q08548); Probable 1-acyl-sn-glycerol-3-phosphate acyltransferase (SLC1, P33333); Lipase 4 (TGL4, P36165); Lysophosphatidic acid:oleoyl-CoA acyltransferase 1 (LOA1, Q06508); Lipase 5 (TGL5, Q12043); CDP-diacylglycerol--glycerol-3-phosphate 3-phosphatidyltransferase (PGS1, P25578); Phosphatidate cytidylyltransferase, mitochondrial (TAM41, P53230); Phosphatidylglycerophosphatase GEP4, mitochondrial (GEP4, P38812); Protein UPS1, mitochondrial (UPS1, Q05776); Mitochondrial distribution and morphology protein 34 (MDM34, P53083); Phosphatidate cytidylyltransferase (CDS1, P38221); Mitochondrial distribution and morphology protein 35 (MDM35, O60200); Maintenance of mitochondrial morphology protein 1 (MMM1, P41800); Mitochondrial distribution and morphology protein 10 (MDM10, P18409); Mitochondrial distribution and morphology protein 12 (MDM12, Q92328); Cardiolipin synthase (CMP-forming) (CRD1, Q07560); lipase Cldp1 (CENPK1137D_3078, N1P9W4); transacylase Taz1p (CENPK1137D_1833, N1NWI7)

Metabolites
(2E)-Hexadecenoyl-CoA; 1-MLCL(0:0/16:0/16:0/16:0); 1-palmitoylglycerol 3-phosphate; 2-MLCL(16:0/16:0/16:0/0:0); CDP-DG(10:0/16:0); CDP-DG(16:0/16:0); CL(10:0/16:0/16:1(11Z)/22:1(11Z)); Coenzyme A; Cytidine monophosphate; Cytidine triphosphate; Glycerol 3-phosphate; Glycerone phosphate; Hydrogen Ion; NADP; NADPH; PA(10:0/16:0); PG(16:0/16:0); PGP(16:0/16:0); Palmityl-CoA; Phosphate; Pyrophosphate; Water

References
PMID 8196651, PMID 7961476, PMID 15210723, PMID 7476212, PMID 8789261, PMID 9169874, PMID 11544256, PMID 8196765, PMID 24374639, PMID 7608137, PMID 1332308, PMID 8972579, PMID 8203164